Anthocyanin biosynthesis in Lentilactobacillus parabuchneri
Subsystem of Lactobacillus parabuchneri strain FAM21731 (Tjmoutinho/Lactobacillus), a genome-scale metabolic model of Lentilactobacillus parabuchneri. It holds 6 reactions and 1 gene.
The model file names no subsystems; reactions are grouped by the subsystem or pathway that their identifiers have in BiGG, VMH, KEGG or MetaCyc, so a group may be only a fragment of its pathway.

- 4-Coumaroyl-CoA + Pelargonin <=> CoA + Pelargonidin 3-O-beta-D-glucoside 5-O-(6-coumaroyl-beta-D-glucoside) in the cytosol. hydroxycinnamoyl-CoA:anthocyanidin 3,5-diglucoside 5-O-glucoside-6'''-O-hydroxycinnamoyltransferase (EC 2.3.1.153), encoded by 152331_._16_._peg_._1778.
- Caffeoyl-CoA + Cyanin <=> CoA + Cyanidin 3-glucoside 5-caffeoylglucoside in the cytosol. hydroxycinnamoyl-CoA:anthocyanidin 3,5-diglucoside 5-O-glucoside-6'''-O-hydroxycinnamoyltransferase (EC 2.3.1.153), encoded by 152331_._16_._peg_._1778.
- Caffeoyl-CoA + Delphin <=> CoA + Delphinidin 3-glucoside 5-caffoyl-glucoside in the cytosol. hydroxycinnamoyl-CoA:anthocyanidin 3,5-diglucoside 5-O-glucoside-6'''-O-hydroxycinnamoyltransferase (EC 2.3.1.153), encoded by 152331_._16_._peg_._1778.
- 4-Coumaroyl-CoA + Delphin <=> CoA + Delphinidin 3-O-beta-D-glucoside 5-O-(6-coumaroyl-beta-D-glucoside) in the cytosol. hydroxycinnamoyl-CoA:anthocyanidin 3,5-diglucoside 5-O-glucoside-6'''-O-hydroxycinnamoyltransferase (EC 2.3.1.153), encoded by 152331_._16_._peg_._1778.
- Caffeoyl-CoA + Pelargonin <=> CoA + Pelargonidin 3-glucoside 5-caffeoylglucoside in the cytosol. hydroxycinnamoyl-CoA:anthocyanidin 3,5-diglucoside 5-O-glucoside-6'''-O-hydroxycinnamoyltransferase (EC 2.3.1.153), encoded by 152331_._16_._peg_._1778.
- 4-Coumaroyl-CoA + Cyanin <=> CoA + Cyanidin 3-O-beta-D-glucoside 5-O-(6-coumaroyl-beta-D-glucoside) in the cytosol. hydroxycinnamoyl-CoA:anthocyanidin 3,5-diglucoside 5-O-glucoside-6'''-O-hydroxycinnamoyltransferase (EC 2.3.1.153), encoded by 152331_._16_._peg_._1778.